output_orthofinder_from_IAI1 (PaulineGHG/aucomana): purine ribonucleosides degradation
Organism: an organism or community that the file does not name
6 reactions and 4 genes.

1. adenosine deaminase
   adenosine + H+ + H2O -> inosine + ammonium  (cytosol)
   Genes: c2015

2. purine-nucleoside phosphorylase
   inosine + phosphate <-> hypoxanthine + α-D-ribose-1-phosphate  (cytosol)
   Genes: c5468

3. purine-nucleoside phosphorylase
   adenosine + phosphate <-> adenine + α-D-ribose-1-phosphate  (cytosol)
   Genes: c5468

4. putative mutase
   α-D-ribose-1-phosphate <-> D-ribose 5-phosphate  (cytosol)
   Genes: (c4150) or (c5467)

5. purine-nucleoside phosphorylase
   guanosine + phosphate <-> guanine + α-D-ribose-1-phosphate  (cytosol)
   Genes: c5468

6. purine-nucleoside phosphorylase
   xanthosine + phosphate -> xanthine + α-D-ribose-1-phosphate  (cytosol)
   Genes: c5468